Model Exported from COBRA Toolbox (hongzhonglu/yeast_GEM_multi_omics_analysis): Phenylalanine, tyrosine and tryptophan biosynthesis
Organism: Saccharomyces cerevisiae S288C
21 reactions and 14 genes.

reaction | equation | compartment | EC | gene rule | PMID
2-deoxy-D-arabino-heptulosonate 7-phosphate synthetase | D-erythrose 4-phosphate + H2O + phosphoenolpyruvate -> 7-phospho-2-dehydro-3-deoxy-D-arabino-heptonic acid + phosphate | cytoplasm | - | ARO3 or ARO4 | -
3-deoxy-D-arabino-heptulosonate 7-phosphate synthetase | D-erythrose 4-phosphate + H2O + phosphoenolpyruvate -> 7-phospho-2-dehydro-3-deoxy-D-arabino-heptonic acid + phosphate | cytoplasm | - | ARO4 or ARO3 | -
3-dehydroquinate synthase | 7-phospho-2-dehydro-3-deoxy-D-arabino-heptonic acid -> 3-dehydroquinate + phosphate | cytoplasm | - | ARO1 | -
3-dehydroquinate dehydratase | 3-dehydroquinate -> 3-dehydroshikimate + H2O | cytoplasm | - | ARO1 | -
shikimate dehydrogenase | 3-dehydroshikimate + H+ + NADPH -> NADP(+) + shikimate | cytoplasm | - | ARO1 | -
prephenate dehydrogenase (NADP) | NADP(+) + prephenate -> 3-(4-hydroxyphenyl)pyruvate + CO2 + NADPH | cytoplasm | - | TYR1 | -
tyrosine transaminase | 3-(4-hydroxyphenyl)pyruvate + L-alanine <-> L-tyrosine + pyruvate | cytoplasm | - | ARO9 | -
phenylalanine transaminase | L-phenylalanine + pyruvate <-> keto-phenylpyruvate + L-alanine | cytoplasm | - | ARO9 | -
phenylalanine transaminase | 2-oxoglutarate + L-phenylalanine <-> keto-phenylpyruvate + L-glutamate | cytoplasm | - | ARO8 | -
tryptophan transaminase | keto-phenylpyruvate + L-tryptophan -> indole-3-pyruvate + L-phenylalanine | cytoplasm | - | ARO9 | -
shikimate kinase | ATP + shikimate -> 3-phosphoshikimic acid + ADP + H+ | cytoplasm | - | ARO1 | -
3-phosphoshikimate 1-carboxyvinyltransferase | 3-phosphoshikimic acid + phosphoenolpyruvate -> 5-O-(1-carboxyvinyl)-3-phosphoshikimic acid + phosphate | cytoplasm | - | ARO1 | -
chorismate synthase | 5-O-(1-carboxyvinyl)-3-phosphoshikimic acid -> chorismate + phosphate | cytoplasm | - | ARO2 | -
anthranilate synthase | chorismate + L-glutamine -> anthranilate + H+ + L-glutamate + pyruvate | cytoplasm | - | TRP2 and TRP3 | -
anthranilate phosphoribosyltransferase | anthranilate + PRPP -> diphosphate + N-(5-phospho-beta-D-ribosyl)anthranilate | cytoplasm | - | TRP4 | -
phosphoribosylanthranilate isomerase | N-(5-phospho-beta-D-ribosyl)anthranilate -> 1-(2-carboxyphenylamino)-1-deoxy-D-ribulose 5-phosphate | cytoplasm | - | TRP1 | -
indole-3-glycerol-phosphate synthase | 1-(2-carboxyphenylamino)-1-deoxy-D-ribulose 5-phosphate + H+ -> 1-C-(indol-3-yl)glycerol 3-phosphate + CO2 + H2O | cytoplasm | - | TRP3 | -
tryptophan synthase (indoleglycerol phosphate) | 1-C-(indol-3-yl)glycerol 3-phosphate + L-serine -> glyceraldehyde 3-phosphate + H2O + L-tryptophan | cytoplasm | - | TRP5 | -
tryptophan transaminase | 2-oxoglutarate + L-tryptophan -> indole-3-pyruvate + L-glutamate | cytoplasm | - | ARO8 | -
chorismate mutase | chorismate -> prephenate | cytoplasm | - | ARO7 | -
prephenate dehydratase | H+ + prephenate -> CO2 + H2O + keto-phenylpyruvate | cytoplasm | - | PHA2 | -